phosphopantothenate biosynthesis II in an organism or community that the file does not name
Subsystem of filtered-Reactions.tbl (DriesClose/Validation-PaRMMoSaHN), a genome-scale metabolic model of an organism or community that the file does not name. It holds 3 reactions and 1 gene.

1. ATP:pantothenate 4'-phosphotransferase, EC 2.7.1.33
   ATP + Pantetheine → H+ + ADP + Phosphopantetheine  (cytosol)
   Genes: MAHDIM_07860

2. ATP:pantothenate 4'-phosphotransferase, EC 2.7.1.33
   ATP + N-Pantothenoylcysteine → H+ + ADP + (R)-4'-Phosphopantothenoyl-L-cysteine  (cytosol)
   Genes: MAHDIM_07860

3. ATP:pantothenate 4'-phosphotransferase, EC 2.7.1.33
   ATP + PAN → H+ + ADP + 4-phosphopantothenate  (cytosol)
   Genes: MAHDIM_07860